Glycerophospholipid metabolism in Staphylococcus aureus M1044 (part 2 of 2)
Subsystem of AGORA2 Staphylococcus aureus M1044, a genome-scale metabolic model of Staphylococcus aureus M1044, version 2.01. It holds 160 reactions and 22 genes.

- CDP-1,2-diisotetradecanoylglycerol (12-methyl-tridecanoyl, iso-C14) + Glycerol 3-phosphate → CMP + H+ + Phosphatidylglycerophosphate (12-methyltridecanoyl, iso-C14) in the cytosol. isotetradecanoyl-CDPdiacylglycerolsn-glycerol-3-phosphate 3-phosphatidyltransferase (EC 2.7.8.5), encoded by WUU_RS13700.
- Glycerol 3-phosphate + H+ + fa3coa,Iso-C15:0 CoA Isopentadecanoyl-CoA → 1-isopentadecanoyl-sn-glycerol 3-phosphate (13-methyl-tetradecanoyl, iso-C15) + CoA in the cytosol. isopentadecanoyl-glycerol-3-phosphate O-acyltransferase (EC 2.3.1.15), encoded by WUU_RS13425 and WUU_RS14050.
- 1-isopentadecanoyl-sn-glycerol 3-phosphate (13-methyl-tetradecanoyl, iso-C15) + fa3coa,Iso-C15:0 CoA Isopentadecanoyl-CoA → CoA + H+ + 1,2-diisopentadecanoyl-sn-glycerol 3-phosphate (13-methyl-tetradecanoyl, iso-C15) in the cytosol. isopentadecanoyl-1-acylglycerol-3-phosphate O-acyltransferase (EC 2.3.1.51), encoded by WUU_RS16140.
- CTP + H+ + 1,2-diisopentadecanoyl-sn-glycerol 3-phosphate (13-methyl-tetradecanoyl, iso-C15) → CDP-1,2-diisopentadecanoylglycerol (13-methyl-tetradecanoyl, iso-C15) + Diphosphate in the cytosol. isopentadecanoyl-phosphatidate cytidylyltransferase (EC 2.7.7.41), encoded by WUU_RS13590.
- CDP-1,2-diisopentadecanoylglycerol (13-methyl-tetradecanoyl, iso-C15) + Glycerol 3-phosphate → CMP + H+ + Phosphatidylglycerophosphate (13-methyltetradecanoyl, iso-C15) in the cytosol. isopentadecanoyl-CDPdiacylglycerolsn-glycerol-3-phosphate 3-phosphatidyltransferase (EC 2.7.8.5), encoded by WUU_RS13700.
- Glycerol 3-phosphate + H+ + fa6coa,Iso-C16:0 CoA Isohexadecanoyl-CoA → 1-isohexadecanoyl-sn-glycerol 3-phosphate (14-methyl-pentadecanoyl, iso-C16) + CoA in the cytosol. isohexadecanoyl-glycerol-3-phosphate O-acyltransferase (EC 2.3.1.15), encoded by WUU_RS13425 and WUU_RS14050.
- 1-isohexadecanoyl-sn-glycerol 3-phosphate (14-methyl-pentadecanoyl, iso-C16) + fa6coa,Iso-C16:0 CoA Isohexadecanoyl-CoA → CoA + H+ + 1,2-diisohexadecanoyl-sn-glycerol 3-phosphate (14-methyl-pentadecanoyl, iso-C16) in the cytosol. isohexadecanoyl-1-acylglycerol-3-phosphate O-acyltransferase (EC 2.3.1.51), encoded by WUU_RS16140.
- CTP + H+ + 1,2-diisohexadecanoyl-sn-glycerol 3-phosphate (14-methyl-pentadecanoyl, iso-C16) → CDP-1,2-diisohexadecanoylglycerol (14-methyl-pentadecanoyl, iso-C16) + Diphosphate in the cytosol. isohexadecanoyl-phosphatidate cytidylyltransferase (EC 2.7.7.41), encoded by WUU_RS13590.
- CDP-1,2-diisohexadecanoylglycerol (14-methyl-pentadecanoyl, iso-C16) + Glycerol 3-phosphate → CMP + H+ + Phosphatidylglycerophosphate (14-methylpentadecanoyl, iso-C16) in the cytosol. isohexadecanoyl-CDPdiacylglycerolsn-glycerol-3-phosphate 3-phosphatidyltransferase (EC 2.7.8.5), encoded by WUU_RS13700.
- Glycerol 3-phosphate + fa11coa, Iso-C17:0 CoA Isoheptadecanoyl-CoA → 1-isoheptadecanoyl-sn-glycerol 3-phosphate (15-methyl-hexadecanoyl, iso-C17) + CoA in the cytosol. isoheptadecanoyl-glycerol-3-phosphate O-acyltransferase (EC 2.3.1.15), encoded by WUU_RS14050 and WUU_RS13425.
- 1-isoheptadecanoyl-sn-glycerol 3-phosphate (15-methyl-hexadecanoyl, iso-C17) + fa11coa, Iso-C17:0 CoA Isoheptadecanoyl-CoA → CoA + 1,2-diisoheptadecanoyl-sn-glycerol 3-phosphate (15-methyl-hexadecanoyl, iso-C17) in the cytosol. isoheptadecanoyl-1-acylglycerol-3-phosphate O-acyltransferase (EC 2.3.1.51), encoded by WUU_RS16140.
- CTP + H+ + 1,2-diisoheptadecanoyl-sn-glycerol 3-phosphate (15-methyl-hexadecanoyl, iso-C17) → CDP-1,2-diisoheptadecanoylglycerol (15-methyl-hexadecanoyl, iso-C17) + Diphosphate in the cytosol. isoheptadecanoyl-phosphatidate cytidylyltransferase (EC 2.7.7.41), encoded by WUU_RS13590.
- CDP-1,2-diisoheptadecanoylglycerol (15-methyl-hexadecanoyl, iso-C17) + Glycerol 3-phosphate → CMP + H+ + Phosphatidylglycerophosphate (15-methyl-hexadecanoyl, iso-C17) in the cytosol. isoheptadecanoyl-CDPdiacylglycerolsn-glycerol-3-phosphate 3-phosphatidyltransferase (EC 2.7.8.5), encoded by WUU_RS13700.
- H2O + Phosphatidylglycerophosphate (15-methyl-hexadecanoyl, iso-C17) → Phosphatidylglycerol (15-methyl-hexadecanoyl, iso-C17) + phosphate in the cytosol. isoheptadecanoyl-Phosphatidylglycerophosphate phosphohydrolase (EC 3.1.3.27), no gene assigned.
- CDP-1,2-diisoheptadecanoylglycerol (15-methyl-hexadecanoyl, iso-C17) + L-serine → CMP + H+ + Phosphatidylserine (15-methyl-hexadecanoyl, iso-C17) in the cytosol. isoheptadecanoyl-CDPdiacylglycerol-serine O-phosphatidyltransferase (EC 2.7.8.8), no gene assigned.
- H+ + Phosphatidylserine (15-methyl-hexadecanoyl, iso-C17) → CO2 + Phosphatidylethanolamine (15-methyl-hexadecanoyl, iso-C17) in the cytosol. isoheptadecanoyl-phosphatidylserine decarboxylase (EC 4.1.1.65), no gene assigned.
- H2O + 1,2-diisoheptadecanoyl-sn-glycerol 3-phosphate (15-methyl-hexadecanoyl, iso-C17) → 1,2-Diisoheptadecanoyl-sn-glycerol + phosphate in the cytosol. isoheptadecanoyl-phosphatidic acid phosphatase (EC 3.1.3.4), no gene assigned.
- 1,2-Diisoheptadecanoyl-sn-glycerol + ATP → ADP + H+ + 1,2-diisoheptadecanoyl-sn-glycerol 3-phosphate (15-methyl-hexadecanoyl, iso-C17) in the cytosol. isoheptadecanoyl-Diacylglycerol kinase (EC 2.7.1.107), encoded by WUU_RS15380.
- CTP + Glycerol 3-phosphate + H+ → CDPglycerol + Diphosphate in the cytosol. glycerol-3-phosphate cytidylyltransferase (EC 2.7.7.39), encoded by WUU_RS10570.
- Glycerol 3-phosphate + NAD+ ⇌ Dihydroxyacetone phosphate + H+ + NADH in the cytosol. Glycerol-3-Phosphate Dehydrogenase (NAD) (EC 1.1.1.94), encoded by WUU_RS14625.
- Dihydroxyacetone phosphate + H2O → glycerone + phosphate in the cytosol. Alkaline Phosphatase (EC 3.1.3.1), encoded by WUU_RS07775.
- Glycerol 3-phosphate + NADP+ → Dihydroxyacetone phosphate + H+ + NADPH in the cytosol. glycerol-3-phosphate dehydrogenase (NADP) (EC 1.1.1.94), encoded by WUU_RS14625.
- Glycerol 3-phosphate + Ubiquinone-8 → Dihydroxyacetone phosphate + Ubiquinol-8 in the cytosol. glycerol-3-phosphate dehydrogenase (ubiquinone-8) (EC 1.1.99.5), encoded by WUU_RS13785.
- Glycerol 3-phosphate + Menaquinone 8 → Dihydroxyacetone phosphate + Menaquinol 8 in the cytosol. glycerol-3-phosphate dehydrogenase (menaquinone-8) (EC 1.1.99.5), encoded by WUU_RS13785.
- 2-Demethylmenaquinone 8 + Glycerol 3-phosphate → 2-Demethylmenaquinol 8 + Dihydroxyacetone phosphate in the cytosol. glycerol-3-phosphate dehydrogenase (demethylmenaquinone-8) (EC 1.1.99.5), encoded by WUU_RS13785.
- FAD + Glycerol 3-phosphate → Dihydroxyacetone phosphate + FADH2 in the cytosol. glycerol 3 phosphate dehydrogenase FAD irreversible, encoded by WUU_RS13785.
- CDP-1,2-dioctadecanoylglycerol + L-serine → CMP + H+ + phosphatidylserine (dioctadecanoyl, n-C18:0) in the cytosol. Phosphatidylserine syntase (n-C18:0) (EC 2.7.8.8), no gene assigned.
- H+ + phosphatidylserine (dioctadecanoyl, n-C18:0) → CO2 + phosphatidylethanolamine (dioctadecanoyl, n-C18:0) in the cytosol. Phosphatidylserine decarboxylase (n-C18:0) (EC 4.1.1.65), no gene assigned.
- 1,2-Dianteisopentadecanoyl-sn-glycerol + UDPglucose ⇌ H+ + Monoglucosyl-1,2 dianteisopentadecanoylglycerol + UDP in the cytosol. anteisopentadecanoyl-UDP-glucosyltransferase (monoglucosyl), encoded by WUU_RS12200.
- Monoglucosyl-1,2 dianteisopentadecanoylglycerol + UDPglucose ⇌ Diglucosyl-1,2 dianteisopentadecanoylglycerol + H+ + UDP in the cytosol. anteisopentadecanoyl-UDP-glucosyltransferase (diglucosyl), encoded by WUU_RS12200.
- ATP + CoA + Pimelate → AMP + Pimeloyl-CoA + Diphosphate in the cytosol. 6-carboxyhexanoate-CoA ligase (EC 6.2.1.14), no gene assigned.
- 1,2-Diacyl-sn-glycerol (didodecanoyl, n-C12:0) + ATP → ADP + H+ + 1,2-didodecanoyl-sn-glycerol 3-phosphate in the cytosol. diacylglycerol kinase (n-C12:0) (EC 2.7.1.107), encoded by WUU_RS15380.
- 1,2-Diacyl-sn-glycerol (ditetradecanoyl, n-C14:0) + ATP → ADP + H+ + 1,2-ditetradecanoyl-sn-glycerol 3-phosphate in the cytosol. diacylglycerol kinase (n-C14:0) (EC 2.7.1.107), encoded by WUU_RS15380.
- 1,2-Diacyl-sn-glycerol (ditetradec-7-enoyl, n-C14:1) + ATP → ADP + H+ + 1,2-ditetradec-7-enoyl-sn-glycerol 3-phosphate in the cytosol. diacylglycerol kinase (n-C14:1) (EC 2.7.1.107), encoded by WUU_RS15380.
- 1,2-Diacyl-sn-glycerol (dihexadecanoyl, n-C16:0) + ATP → ADP + H+ + 1,2-dihexadecanoyl-sn-glycerol 3-phosphate in the cytosol. diacylglycerol kinase (n-C16:0) (EC 2.7.1.107), encoded by WUU_RS15380.
- 1,2-Diacyl-sn-glycerol (dihexadec-9-enoyl, n-C16:1) + ATP → ADP + H+ + 1,2-dihexadec-9-enoyl-sn-glycerol 3-phosphate in the cytosol. diacylglycerol kinase (n-C16:1) (EC 2.7.1.107), encoded by WUU_RS15380.
- 1,2-Diacyl-sn-glycerol (dioctadec-11-enoyl, n-C18:1) + ATP → ADP + H+ + 1,2-dioctadec-11-enoyl-sn-glycerol 3-phosphate in the cytosol. diacylglycerol kinase (n-C18:1) (EC 2.7.1.107), encoded by WUU_RS15380.
- sn-Glycero-3-phosphocholine + H2O → Choline + Glycerol 3-phosphate + H+ in the cytosol. Glycerophosphodiester Phosphodiesterase (Glycerophosphocholine) (EC 3.1.4.2, 3.1.4.46), encoded by (WUU_RS08370 or WUU_RS12705) or (WUU_RS04935 or WUU_RS16110 or WUU_RS11920).
- 1,2-Dianteisopentadecanoyl-sn-glycerol + ATP → ADP + H+ + 1,2-dianteisopentadecanoyl-sn-glycerol 3-phosphate (12-methyl-tetradecanoyl, anteiso-C15) in the cytosol. anteisopentadecanoyl-Diacylglycerol kinase (EC 2.7.1.107), encoded by WUU_RS15380.
- 1,2-Diisohexadecanoyl-sn-glycerol + ATP → ADP + H+ + 1,2-diisohexadecanoyl-sn-glycerol 3-phosphate (14-methyl-pentadecanoyl, iso-C16) in the cytosol. isohexadecanoyl-Diacylglycerol kinase (EC 2.7.1.107), encoded by WUU_RS15380.
- 1,2-Diisopentadecanoyl-sn-glycerol + ATP → ADP + H+ + 1,2-diisopentadecanoyl-sn-glycerol 3-phosphate (13-methyl-tetradecanoyl, iso-C15) in the cytosol. isopentadecanoyl-Diacylglycerol kinase (EC 2.7.1.107), encoded by WUU_RS15380.
- 1,2-Diisotetradecanoyl-sn-glycerol + ATP → ADP + H+ + 1,2-diisotetradecanoyl-sn-glycerol 3-phosphate (12-methyl-tridecanoyl, iso-C14) in the cytosol. isotetradecanoyl-Diacylglycerol kinase (EC 2.7.1.107), encoded by WUU_RS15380.
- 1-Acyl-sn-glycero-3-phosphoethanolamine (n-C12:0) + H2O → laurate + sn-Glycero-3-phosphoethanolamine + H+ in the cytosol. Lysophospholipase L1 (2-acylglycerophosphoethanolamine, n-C12:0) (EC 3.1.1.5), encoded by WUU_RS16320 or WUU_RS13790.
- sn-Glycero-3-phosphoethanolamine + H2O → Ethanolamine + Glycerol 3-phosphate + H+ in the cytosol. Glycerophosphodiester phosphodiesterase (Glycerophosphoethanolamine) (EC 3.1.4.46), encoded by (WUU_RS08370 or WUU_RS12705) or (WUU_RS16110 or WUU_RS04935 or WUU_RS11920).
- 1-Acyl-sn-glycero-3-phosphoethanolamine (n-C14:0) + H2O → sn-Glycero-3-phosphoethanolamine + H+ + tetradecanoate (n-C14:0) in the cytosol. Lysophospholipase L1 (2-acylglycerophosphoethanolamine, n-C14:0) (EC 3.1.1.5), encoded by WUU_RS13790 or WUU_RS16320.
- 1-Acyl-sn-glycero-3-phosphoethanolamine (n-C14:1) + H2O → sn-Glycero-3-phosphoethanolamine + H+ + tetradecenoate (n-C14:1) in the cytosol. Lysophospholipase L1 (2-acylglycerophosphoethanolamine, n-C14:1) (EC 3.1.1.5), encoded by WUU_RS16320 or WUU_RS13790.
- 1-Acyl-sn-glycero-3-phosphoethanolamine (n-C16:0) + H2O → sn-Glycero-3-phosphoethanolamine + H+ + Hexadecanoate (n-C16:0) in the cytosol. Lysophospholipase L1 (2-acylglycerophosphoethanolamine, n-C16:0) (EC 3.1.1.5), encoded by WUU_RS16320 or WUU_RS13790.
- 1-Acyl-sn-glycero-3-phosphoethanolamine (n-C16:1) + H2O → sn-Glycero-3-phosphoethanolamine + H+ + Hexadecenoate (n-C16:1) in the cytosol. Lysophospholipase L1 (2-acylglycerophosphoethanolamine, n-C16:1) (EC 3.1.1.5), encoded by WUU_RS16320 or WUU_RS13790.
- 1-Acyl-sn-glycero-3-phosphoethanolamine (n-C18:0) + H2O → sn-Glycero-3-phosphoethanolamine + H+ + octadecanoate (n-C18:0) in the cytosol. Lysophospholipase L1 (2-acylglycerophosphoethanolamine, n-C18:0) (EC 3.1.1.5), encoded by WUU_RS16320 or WUU_RS13790.
- 1-Acyl-sn-glycero-3-phosphoethanolamine (n-C18:1) + H2O → sn-Glycero-3-phosphoethanolamine + H+ + octadecenoate (n-C18:1) in the cytosol. Lysophospholipase L1 (2-acylglycerophosphoethanolamine, n-C18:1) (EC 3.1.1.5), encoded by WUU_RS16320 or WUU_RS13790.
- 1-Acyl-sn-glycero-3-phosphoglycerol (n-C12:0) + H2O → laurate + Glycerophosphoglycerol + H+ in the cytosol. Lysophospholipase L1 (2-acylglycerophosphoglycerol, n-C12:0) (EC 3.1.1.5), encoded by WUU_RS16320 or WUU_RS13790.
- Glycerophosphoglycerol + H2O → Glycerol 3-phosphate + Glycerol + H+ in the cytosol. Glycerophosphodiester phosphodiesterase (Glycerophosphoglycerol) (EC 3.1.4.46), encoded by (WUU_RS08370 or WUU_RS12705) or (WUU_RS04935 or WUU_RS16110 or WUU_RS11920).
- 1-Acyl-sn-glycero-3-phosphoglycerol (n-C14:0) + H2O → Glycerophosphoglycerol + H+ + tetradecanoate (n-C14:0) in the cytosol. Lysophospholipase L1 (2-acylglycerophosphoglycerol, n-C14:0) (EC 3.1.1.5), encoded by WUU_RS13790 or WUU_RS16320.
- 1-Acyl-sn-glycero-3-phosphoglycerol (n-C14:1) + H2O → Glycerophosphoglycerol + H+ + tetradecenoate (n-C14:1) in the cytosol. Lysophospholipase L1 (2-acylglycerophosphoglycerol, n-C14:1) (EC 3.1.1.5), encoded by WUU_RS16320 or WUU_RS13790.
- 1-Acyl-sn-glycero-3-phosphoglycerol (n-C16:0) + H2O → Glycerophosphoglycerol + H+ + Hexadecanoate (n-C16:0) in the cytosol. Lysophospholipase L1 (2-acylglycerophosphoglycerol, n-C16:0) (EC 3.1.1.5), encoded by WUU_RS16320 or WUU_RS13790.
- 1-Acyl-sn-glycero-3-phosphoglycerol (n-C16:1) + H2O → Glycerophosphoglycerol + H+ + Hexadecenoate (n-C16:1) in the cytosol. Lysophospholipase L1 (2-acylglycerophosphoglycerol, n-C16:1) (EC 3.1.1.5), encoded by WUU_RS16320 or WUU_RS13790.
- 1-Acyl-sn-glycero-3-phosphoglycerol (n-C18:0) + H2O → Glycerophosphoglycerol + H+ + octadecanoate (n-C18:0) in the cytosol. Lysophospholipase L1 (2-acylglycerophosphoglycerol, n-C18:0) (EC 3.1.1.5), encoded by WUU_RS13790 or WUU_RS16320.
- 1-Acyl-sn-glycero-3-phosphoglycerol (n-C18:1) + H2O → Glycerophosphoglycerol + H+ + octadecenoate (n-C18:1) in the cytosol. Lysophospholipase L1 (2-acylglycerophosphoglycerol, n-C18:1) (EC 3.1.1.5), encoded by WUU_RS13790 or WUU_RS16320.
- 2-dodecanoyl-sn-glycerol 3-phosphate + H2O → laurate + Glycerol 3-phosphate + 2 H+ in the cytosol. Lysophospholipase L2 (2-acylglycerophosphotidate, n-C12:0) (EC 3.1.1.5), encoded by WUU_RS16320 or WUU_RS13790.
- 2-tetradecanoyl-sn-glycerol 3-phosphate + H2O → Glycerol 3-phosphate + 2 H+ + tetradecanoate (n-C14:0) in the cytosol. Lysophospholipase L2 (2-acylglycerophosphotidate, n-C14:0) (EC 3.1.1.5), encoded by WUU_RS16320 or WUU_RS13790.
- 2-tetradec-7-enoyl-sn-glycerol 3-phosphate + H2O → Glycerol 3-phosphate + 2 H+ + tetradecenoate (n-C14:1) in the cytosol. Lysophospholipase L2 (2-acylglycerophosphotidate, n-C14:1) (EC 3.1.1.5), encoded by WUU_RS13790 or WUU_RS16320.
- 2-hexadecanoyl-sn-glycerol 3-phosphate + H2O → Glycerol 3-phosphate + 2 H+ + Hexadecanoate (n-C16:0) in the cytosol. Lysophospholipase L2 (2-acylglycerophosphotidate, n-C16:0) (EC 3.1.1.5), encoded by WUU_RS16320 or WUU_RS13790.
- 2-hexadec-9-enoyl-sn-glycerol 3-phosphate + H2O → Glycerol 3-phosphate + 2 H+ + Hexadecenoate (n-C16:1) in the cytosol. Lysophospholipase L2 (2-acylglycerophosphotidate, n-C16:1) (EC 3.1.1.5), encoded by WUU_RS16320 or WUU_RS13790.
- 2-octadecanoyl-sn-glycerol 3-phosphate + H2O → Glycerol 3-phosphate + 2 H+ + octadecanoate (n-C18:0) in the cytosol. Lysophospholipase L2 (2-acylglycerophosphotidate, n-C18:0) (EC 3.1.1.5), encoded by WUU_RS16320 or WUU_RS13790.
- 2-octadec-11-enoyl-sn-glycerol 3-phosphate + H2O → Glycerol 3-phosphate + 2 H+ + octadecenoate (n-C18:1) in the cytosol. Lysophospholipase L2 (2-acylglycerophosphotidate, n-C18:1) (EC 3.1.1.5), encoded by WUU_RS16320 or WUU_RS13790.
- 2-Acyl-sn-glycero-3-phosphoethanolamine (n-C12:0) + H2O → laurate + sn-Glycero-3-phosphoethanolamine + H+ in the cytosol. Lysophospholipase L2 (2-acylglycerophosphoethanolamine, n-C12:0) (EC 3.1.1.5), encoded by WUU_RS13790 or WUU_RS16320.
- 2-Acyl-sn-glycero-3-phosphoethanolamine (n-C14:0) + H2O → sn-Glycero-3-phosphoethanolamine + H+ + tetradecanoate (n-C14:0) in the cytosol. Lysophospholipase L2 (2-acylglycerophosphoethanolamine, n-C14:0) (EC 3.1.1.5), encoded by WUU_RS13790 or WUU_RS16320.
- 2-Acyl-sn-glycero-3-phosphoethanolamine (n-C14:1) + H2O → sn-Glycero-3-phosphoethanolamine + H+ + tetradecenoate (n-C14:1) in the cytosol. Lysophospholipase L2 (2-acylglycerophosphoethanolamine, n-C14:1) (EC 3.1.1.5), encoded by WUU_RS13790 or WUU_RS16320.
- 2-Acyl-sn-glycero-3-phosphoethanolamine (n-C16:0) + H2O → sn-Glycero-3-phosphoethanolamine + H+ + Hexadecanoate (n-C16:0) in the cytosol. Lysophospholipase L2 (2-acylglycerophosphoethanolamine, n-C16:0) (EC 3.1.1.5), encoded by WUU_RS16320 or WUU_RS13790.
- 2-Acyl-sn-glycero-3-phosphoethanolamine (n-C16:1) + H2O → sn-Glycero-3-phosphoethanolamine + H+ + Hexadecenoate (n-C16:1) in the cytosol. Lysophospholipase L2 (2-acylglycerophosphoethanolamine, n-C16:1) (EC 3.1.1.5), encoded by WUU_RS16320 or WUU_RS13790.
- 2-Acyl-sn-glycero-3-phosphoethanolamine (n-C18:0) + H2O → sn-Glycero-3-phosphoethanolamine + H+ + octadecanoate (n-C18:0) in the cytosol. Lysophospholipase L2 (2-acylglycerophosphoethanolamine, n-C18:0) (EC 3.1.1.5), encoded by WUU_RS16320 or WUU_RS13790.
- 2-Acyl-sn-glycero-3-phosphoethanolamine (n-C18:1) + H2O → sn-Glycero-3-phosphoethanolamine + H+ + octadecenoate (n-C18:1) in the cytosol. Lysophospholipase L2 (2-acylglycerophosphoethanolamine, n-C18:1) (EC 3.1.1.5), encoded by WUU_RS13790 or WUU_RS16320.
- 2-Acyl-sn-glycero-3-phosphoglycerol (n-C12:0) + H2O → laurate + Glycerophosphoglycerol + H+ in the cytosol. Lysophospholipase L2 (2-acylglycerophosphoglycerol, n-C12:0) (EC 3.1.1.5), encoded by WUU_RS16320 or WUU_RS13790.
- 2-Acyl-sn-glycero-3-phosphoglycerol (n-C14:0) + H2O → Glycerophosphoglycerol + H+ + tetradecanoate (n-C14:0) in the cytosol. Lysophospholipase L2 (2-acylglycerophosphoglycerol, n-C14:0) (EC 3.1.1.5), encoded by WUU_RS16320 or WUU_RS13790.
- 2-Acyl-sn-glycero-3-phosphoglycerol (n-C14:1) + H2O → Glycerophosphoglycerol + H+ + tetradecenoate (n-C14:1) in the cytosol. Lysophospholipase L2 (2-acylglycerophosphoglycerol, n-C14:1) (EC 3.1.1.5), encoded by WUU_RS13790 or WUU_RS16320.
- 2-Acyl-sn-glycero-3-phosphoglycerol (n-C16:0) + H2O → Glycerophosphoglycerol + H+ + Hexadecanoate (n-C16:0) in the cytosol. Lysophospholipase L2 (2-acylglycerophosphoglycerol, n-C16:0) (EC 3.1.1.5), encoded by WUU_RS13790 or WUU_RS16320.
- 2-Acyl-sn-glycero-3-phosphoglycerol (n-C16:1) + H2O → Glycerophosphoglycerol + H+ + Hexadecenoate (n-C16:1) in the cytosol. Lysophospholipase L2 (2-acylglycerophosphoglycerol, n-C16:1) (EC 3.1.1.5), encoded by WUU_RS16320 or WUU_RS13790.
- 2-Acyl-sn-glycero-3-phosphoglycerol (n-C18:0) + H2O → Glycerophosphoglycerol + H+ + octadecanoate (n-C18:0) in the cytosol. Lysophospholipase L2 (2-acylglycerophosphoglycerol, n-C18:0) (EC 3.1.1.5), encoded by WUU_RS16320 or WUU_RS13790.
- 2-Acyl-sn-glycero-3-phosphoglycerol (n-C18:1) + H2O → Glycerophosphoglycerol + H+ + octadecenoate (n-C18:1) in the cytosol. Lysophospholipase L2 (2-acylglycerophosphoglycerol, n-C18:1) (EC 3.1.1.5), encoded by WUU_RS16320 or WUU_RS13790.